One subsystem of C_symbiosum (DriesClose/Validation-PaRMMoSaHN), a genome-scale metabolic model of an organism or community that the file does not name: 13 reactions and 6 genes.

reaction | equation | compartment | EC | gene rule | PMID
Adenosine:phosphate alpha-D-ribosyltransferase | Phosphate + Adenosine ⇌ Adenine + Ribose 1-phosphate | cytosol | 2.4.2.1 | NOEMGP_01400 or NOEMGP_02775 | -
Deoxyadenosine:orthophosphate ribosyltransferase | Phosphate + Deoxyadenosine ⇌ Adenine + deoxyribose-1-phosphate | cytosol | 2.4.2.1 | NOEMGP_01400 or NOEMGP_02775 | -
Deoxyguanosine:orthophosphate ribosyltransferase | Phosphate + Deoxyguanosine ⇌ Guanine + deoxyribose-1-phosphate | cytosol | 2.4.2.2, 2.4.2.4 | NOEMGP_01400 or NOEMGP_02775 or NOEMGP_05580 | -
GMP:diphosphate 5-phospho-alpha-D-ribosyltransferase | PRPP + Guanine → PPi + H+ + GMP | cytosol | 2.4.2.22 | NOEMGP_08890 or NOEMGP_12715 or NOEMGP_18000 | -
guanosine:phosphate alpha-D-ribosyltransferase | Phosphate + Guanosine ⇌ Ribose 1-phosphate + Guanine | cytosol | 2.4.2.1 | NOEMGP_01400 or NOEMGP_02775 | -
inosine:phosphate alpha-D-ribosyltransferase | Phosphate + Inosine ⇌ Ribose 1-phosphate + HYXN | cytosol | 2.4.2.1 | NOEMGP_01400 or NOEMGP_02775 | -
Deoxyinosine:orthophosphate ribosyltransferase | Phosphate + Deoxyinosine ⇌ HYXN + deoxyribose-1-phosphate | cytosol | 2.4.2.2, 2.4.2.4 | NOEMGP_01400 or NOEMGP_02775 or NOEMGP_05580 | -
deoxyuridine:orthophosphate 2-deoxy-D-ribosyltransferase | Phosphate + Deoxyuridine ⇌ Uracil + deoxyribose-1-phosphate | cytosol | 2.4.2.2, 2.4.2.4 | NOEMGP_01400 or NOEMGP_02775 or NOEMGP_05580 | -
purine-nucleoside:phosphate ribosyltransferase | Phosphate + Nebularine ⇌ Ribose 1-phosphate + Purine | cytosol | 2.4.2.1 | NOEMGP_01400 or NOEMGP_02775 | -
N-Ribosylnicotinamide:orthophosphate ribosyltransferase | Phosphate + N-Ribosylnicotinamide → H+ + Ribose 1-phosphate + Nicotinamide | cytosol | 2.4.2.1 | NOEMGP_01400 or NOEMGP_02775 | -
Nicotinate D-ribonucleoside:orthophosphate ribosyltransferase | Phosphate + Nicotinate D-ribonucleoside → H+ + Ribose 1-phosphate + Niacin | cytosol | 2.4.2.1 | NOEMGP_01400 or NOEMGP_02775 | -
Xanthosine:orthophosphate ribosyltransferase | Phosphate + Xanthosine → Ribose 1-phosphate + XAN | cytosol | 2.4.2.1 | NOEMGP_01400 or NOEMGP_02775 | -
XMP:pyrophosphate phosphoribosyltransferase | PRPP + XAN → PPi + H+ + XMP | cytosol | 2.4.2.22 | NOEMGP_08890 or NOEMGP_12715 | -

Genes: NOEMGP_08890, NOEMGP_12715, NOEMGP_18000, NOEMGP_01400, NOEMGP_02775, NOEMGP_05580

Subsystem: xanthine and xanthosine salvage